Transport, periplasmatic in Pseudomonas putida KT2440
Subsystem of Published model iJN746, a genome-scale metabolic model of Pseudomonas putida KT2440. It holds 5 reactions and 3 genes.
The model file names no subsystems; reactions are grouped by the subsystem or pathway that their identifiers have in BiGG, VMH, KEGG or MetaCyc, so a group may be only a fragment of its pathway.

reaction | equation | compartment | EC | gene rule | PMID
Fatty acid (dodecanoate) transport via diffusion (extracellular to periplasm) | Dodecanoate (n-C12:0) [extraorganism] <-> Dodecanoate (n-C12:0) [periplasm] | several | - | - | -
Hexadecanoate transport via diffusion (extracellular to periplasm) | Hexadecanoate (n-C16:0) [extraorganism] <-> Hexadecanoate (n-C16:0) [periplasm] | several | - | - | -
Phenylacetic acid transport via outer membrane porin | Phenylacetic acid [extraorganism] <-> Phenylacetic acid [periplasm] | several | - | PP_3271 | -
L-proline transport in via proton symport (periplam) | H+ [periplasm] + L-Proline [periplasm] -> H+ [cytosol] + L-Proline [cytosol] | several | - | PP_2914 or PP_5031 | -
Tetradecanoate transport via diffusion (extracellular to periplasm) | tetradecanoate (n-C14:0) [extraorganism] <-> tetradecanoate (n-C14:0) [periplasm] | several | - | - | -